Aminobenzoate degradation in Lactiplantibacillus plantarum
Subsystem of Lactobacillus plantarum strain Lp813 (Tjmoutinho/Lactobacillus), a genome-scale metabolic model of Lactiplantibacillus plantarum. It holds 3 reactions and 2 genes.
The model file names no subsystems; reactions are grouped by the subsystem or pathway that their identifiers have in BiGG, VMH, KEGG or MetaCyc, so a group may be only a fragment of its pathway.

reaction | equation | compartment | EC | gene rule | PMID
Acylamide aminohydrolase | H2O + Benzamide → NH3 + Benzoate | cytosol | 3.5.1.4 | 1590_._485_._peg_._1479 | -
rxn03721 | H2O + DNTP ⇌ H+ + PNP + DETP | cytosol | 3.1.8.1 | 1590_._485_._peg_._2538 | -
rxn03837 | H2O + Paraoxon ⇌ H+ + PNP + Diethylphosphoric acid | cytosol | 3.1.8.1 | 1590_._485_._peg_._2538 | -